AGORA2 Escherichia coli SE15: Transport, periplasmatic (part 5 of 5)
Organism: Escherichia coli SE15
1133 reactions.

916. Glucuronate transport in via proton symport SKF 104557 Carbamyl Glucuronide, periplasmatic
   proton [periplasm] + SKF 104557 Carbamyl Glucuronide [periplasm] -> proton [cytosol] + SKF 104557 Carbamyl Glucuronide [cytosol]

917. beta-glucuronidase reaction product export SKF 104557  (N-Despropyl Ropinirole), periplasmatic
   SKF 104557 (N-Despropyl Ropinirole) [cytosol] -> SKF 104557 (N-Despropyl Ropinirole) [periplasm]

918. SKF 104557  (N-Despropyl Ropinirole) diffusion extracellular to periplasm
   SKF 104557 (N-Despropyl Ropinirole) [extracellular space] <-> SKF 104557 (N-Despropyl Ropinirole) [periplasm]

919. SKF 96990 Glucuronide diffusion extracellular to periplasm
   SKF 96990 Glucuronide [extracellular space] <-> SKF 96990 Glucuronide [periplasm]

920. Glucuronate transport in via proton symport SKF 96990 Glucuronide, periplasmatic
   proton [periplasm] + SKF 96990 Glucuronide [periplasm] -> proton [cytosol] + SKF 96990 Glucuronide [cytosol]

921. beta-glucuronidase reaction product export SKF 96990, periplasmatic
   SKF 96990 [cytosol] -> SKF 96990 [periplasm]

922. SKF 96990 diffusion extracellular to periplasm
   SKF 96990 [extracellular space] <-> SKF 96990 [periplasm]

923. SKF 89124 Glucuronide diffusion extracellular to periplasm
   SKF 89124 Glucuronide [extracellular space] <-> SKF 89124 Glucuronide [periplasm]

924. Glucuronate transport in via proton symport SKF 89124 Glucuronide, periplasmatic
   proton [periplasm] + SKF 89124 Glucuronide [periplasm] -> proton [cytosol] + SKF 89124 Glucuronide [cytosol]

925. beta-glucuronidase reaction product export Hydroxy Ropinirole, periplasmatic
   Hydroxy Ropinirole [cytosol] -> Hydroxy Ropinirole [periplasm]

926. Hydroxy Ropinirole diffusion extracellular to periplasm
   Hydroxy Ropinirole [extracellular space] <-> Hydroxy Ropinirole [periplasm]

927. rosuvastatin-glucuronide diffusion extracellular to periplasm
   rosuvastatin-glucuronide [extracellular space] <-> rosuvastatin-glucuronide [periplasm]

928. Glucuronate transport in via proton symport rosuvastatin-glucuronide, periplasmatic
   proton [periplasm] + rosuvastatin-glucuronide [periplasm] -> proton [cytosol] + rosuvastatin-glucuronide [cytosol]

929. beta-glucuronidase reaction product export rosuvastatin, periplasmatic
   rosuvastatin [cytosol] -> rosuvastatin [periplasm]

930. rosuvastatin diffusion extracellular to periplasm
   rosuvastatin [extracellular space] <-> rosuvastatin [periplasm]

931. R-6-Hydroxywarfarin Glucuronate diffusion extracellular to periplasm
   R-6-Hydroxywarfarin Glucuronate [extracellular space] <-> R-6-Hydroxywarfarin Glucuronate [periplasm]

932. Glucuronate transport in via proton symport R-6-Hydroxywarfarin Glucuronate, periplasmatic
   R-6-Hydroxywarfarin Glucuronate [periplasm] + proton [periplasm] -> R-6-Hydroxywarfarin Glucuronate [cytosol] + proton [cytosol]

933. beta-glucuronidase reaction product export R-6-Hydroxywarfarin, periplasmatic
   R-6-Hydroxywarfarin [cytosol] -> R-6-Hydroxywarfarin [periplasm]

934. R-6-Hydroxywarfarin diffusion extracellular to periplasm
   R-6-Hydroxywarfarin [extracellular space] <-> R-6-Hydroxywarfarin [periplasm]

935. R-7-Hydroxy Warfarin Glucuronate diffusion extracellular to periplasm
   R-7-Hydroxy Warfarin Glucuronate [extracellular space] <-> R-7-Hydroxy Warfarin Glucuronate [periplasm]

936. Glucuronate transport in via proton symport R-7-Hydroxy Warfarin Glucuronate, periplasmatic
   R-7-Hydroxy Warfarin Glucuronate [periplasm] + proton [periplasm] -> R-7-Hydroxy Warfarin Glucuronate [cytosol] + proton [cytosol]

937. beta-glucuronidase reaction product export R-7-Hydroxywarfarin, periplasmatic
   R-7-Hydroxywarfarin [cytosol] -> R-7-Hydroxywarfarin [periplasm]

938. R-7-Hydroxywarfarin diffusion extracellular to periplasm
   R-7-Hydroxywarfarin [extracellular space] <-> R-7-Hydroxywarfarin [periplasm]

939. R-8-Hydroxywarfarin Glucuronate diffusion extracellular to periplasm
   R-8-Hydroxywarfarin Glucuronate [extracellular space] <-> R-8-Hydroxywarfarin Glucuronate [periplasm]

940. Glucuronate transport in via proton symport R-8-Hydroxywarfarin Glucuronate, periplasmatic
   R-8-Hydroxywarfarin Glucuronate [periplasm] + proton [periplasm] -> R-8-Hydroxywarfarin Glucuronate [cytosol] + proton [cytosol]

941. beta-glucuronidase reaction product export R-8-Hydroxywarfarin, periplasmatic
   R-8-Hydroxywarfarin [cytosol] -> R-8-Hydroxywarfarin [periplasm]

942. R-8-Hydroxywarfarin diffusion extracellular to periplasm
   R-8-Hydroxywarfarin [extracellular space] <-> R-8-Hydroxywarfarin [periplasm]

943. Salicin diffusion extracellular to periplasm
   Salicin [extracellular space] <-> Salicin [periplasm]

944. salicin transport via PEP:Pyr PTS, periplasmatic
   Phosphoenolpyruvate [cytosol] + Salicin [periplasm] -> Pyruvate [cytosol] + Salicin 6-phosphate [cytosol]

945. D-glucitol diffusion extracellular to periplasm
   D-glucitol [extracellular space] <-> D-glucitol [periplasm]

946. D sorbitol transport via PEPPyr PTS, periplasmatic
   Phosphoenolpyruvate [cytosol] + D-glucitol [periplasm] -> Pyruvate [cytosol] + D-Sorbitol 6-phosphate [cytosol]

947. beta-glucuronidase reaction product export Sb-611855 (Intermediate Of M3), periplasmatic
   Sb-611855 (Intermediate Of M3) [cytosol] -> Sb-611855 (Intermediate Of M3) [periplasm]

948. Sb-611855 (Intermediate Of M3) diffusion extracellular to periplasm
   Sb-611855 (Intermediate Of M3) [extracellular space] <-> Sb-611855 (Intermediate Of M3) [periplasm]

949. beta-glucuronidase reaction product export Sb_Y (Intermediate Of M4), periplasmatic
   Sb_Y (Intermediate Of M4) [cytosol] -> Sb_Y (Intermediate Of M4) [periplasm]

950. Sb_Y (Intermediate Of M4) diffusion extracellular to periplasm
   Sb_Y (Intermediate Of M4) [extracellular space] <-> Sb_Y (Intermediate Of M4) [periplasm]

951. SCH 488128 diffusion extracellular to periplasm
   SCH 488128 [extracellular space] <-> SCH 488128 [periplasm]

952. Glucuronate transport in via proton symport SCH 488128, periplasmatic
   proton [periplasm] + SCH 488128 [periplasm] -> proton [cytosol] + SCH 488128 [cytosol]

953. SCH 57871 Glucuronide diffusion extracellular to periplasm
   SCH 57871 Glucuronide [extracellular space] <-> SCH 57871 Glucuronide [periplasm]

954. Glucuronate transport in via proton symport SCH 57871 Glucuronide, periplasmatic
   proton [periplasm] + SCH 57871 Glucuronide [periplasm] -> proton [cytosol] + SCH 57871 Glucuronide [cytosol]

955. beta-glucuronidase reaction product export SCH 57871, periplasmatic
   SCH 57871 [cytosol] -> SCH 57871 [periplasm]

956. SCH 57871 diffusion extracellular to periplasm
   SCH 57871 [extracellular space] <-> SCH 57871 [periplasm]

957. selenite diffusion extracellular to periplasm
   selenite [extracellular space] <-> selenite [periplasm]

958. selenate diffusion extracellular to periplasm
   selenate [extracellular space] <-> selenate [periplasm]

959. D-serine diffusion extracellular to periplasm
   D-serine [extracellular space] <-> D-serine [periplasm]

960. d_Serine transport via proton symport, periplasmatic
   proton [periplasm] + D-serine [periplasm] <-> proton [cytosol] + D-serine [cytosol]

961. L-serine diffusion extracellular to periplasm
   L-serine [extracellular space] <-> L-serine [periplasm]

962. Major Facilitator (Mfs) Tcdb:2.A.18.8.1, periplasmatic
   proton [periplasm] + L-serine [periplasm] -> proton [cytosol] + L-serine [cytosol]

963. Major Facilitator (Mfs) Tcdb:2.A.1.44.1, periplasmatic
   L-serine [periplasm] <-> L-serine [cytosol]

964. Nw 1689 Acyl Glucuronide diffusion extracellular to periplasm
   Nw 1689 Acyl Glucuronide [extracellular space] <-> Nw 1689 Acyl Glucuronide [periplasm]

965. Glucuronate transport in via proton symport Nw 1689 Acyl Glucuronide, periplasmatic
   proton [periplasm] + Nw 1689 Acyl Glucuronide [periplasm] -> proton [cytosol] + Nw 1689 Acyl Glucuronide [cytosol]

966. beta-glucuronidase reaction product export Nw 1689 (N-Dealkylated Safinamide), periplasmatic
   Nw 1689 (N-Dealkylated Safinamide) [cytosol] -> Nw 1689 (N-Dealkylated Safinamide) [periplasm]

967. Nw 1689 (N-Dealkylated Safinamide) diffusion extracellular to periplasm
   Nw 1689 (N-Dealkylated Safinamide) [extracellular space] <-> Nw 1689 (N-Dealkylated Safinamide) [periplasm]

968. Sulfathiazole Glucuronide diffusion extracellular to periplasm
   Sulfathiazole Glucuronide [extracellular space] <-> Sulfathiazole Glucuronide [periplasm]

969. Glucuronate transport in via proton symport Sulfathiazole Glucuronide, periplasmatic
   proton [periplasm] + Sulfathiazole Glucuronide [periplasm] -> proton [cytosol] + Sulfathiazole Glucuronide [cytosol]

970. beta-glucuronidase reaction product export Sulfathiazole, periplasmatic
   Sulfathiazole [cytosol] -> Sulfathiazole [periplasm]

971. Sulfathiazole diffusion extracellular to periplasm
   Sulfathiazole [extracellular space] <-> Sulfathiazole [periplasm]

972. Siroheme diffusion extracellular to periplasm
   Siroheme [extracellular space] <-> Siroheme [periplasm]

973. Siroheme transport via ABC system, periplasmatic
   ATP [cytosol] + Water [cytosol] + Siroheme [periplasm] -> ADP [cytosol] + proton [cytosol] + hydrogenphosphate [cytosol] + Siroheme [cytosol]

974. simvastatin-acyl-glucuronide diffusion extracellular to periplasm
   simvastatin-acyl-glucuronide [extracellular space] <-> simvastatin-acyl-glucuronide [periplasm]

975. Glucuronate transport in via proton symport simvastatin-acyl-glucuronide, periplasmatic
   proton [periplasm] + simvastatin-acyl-glucuronide [periplasm] -> proton [cytosol] + simvastatin-acyl-glucuronide [cytosol]

976. 2-Sulfamoylacetylphenol Glucuronide diffusion extracellular to periplasm
   2-Sulfamoylacetylphenol Glucuronide [extracellular space] <-> 2-Sulfamoylacetylphenol Glucuronide [periplasm]

977. Glucuronate transport in via proton symport 2-Sulfamoylacetylphenol Glucuronide, periplasmatic
   proton [periplasm] + 2-Sulfamoylacetylphenol Glucuronide [periplasm] -> proton [cytosol] + 2-Sulfamoylacetylphenol Glucuronide [cytosol]

978. beta-glucuronidase reaction product export 2-Sulfamoylacetylphenol, periplasmatic
   2-Sulfamoylacetylphenol [cytosol] -> 2-Sulfamoylacetylphenol [periplasm]

979. 2-Sulfamoylacetylphenol diffusion extracellular to periplasm
   2-Sulfamoylacetylphenol [extracellular space] <-> 2-Sulfamoylacetylphenol [periplasm]

980. beta-glucuronidase reaction product export simvastatin dihydroxy acid form, periplasmatic
   simvastatin dihydroxy acid form [cytosol] -> simvastatin dihydroxy acid form [periplasm]

981. simvastatin dihydroxy acid form diffusion extracellular to periplasm
   simvastatin dihydroxy acid form [extracellular space] <-> simvastatin dihydroxy acid form [periplasm]

982. SN38 glucuronide diffusion extracellular to periplasm
   SN38 glucuronide [extracellular space] <-> SN38 glucuronide [periplasm]

983. Glucuronate transport in via proton symport SN38 glucuronide, periplasmatic
   proton [periplasm] + SN38 glucuronide [periplasm] -> proton [cytosol] + SN38 glucuronide [cytosol]

984. beta-glucuronidase reaction product export SN-38 (active metabolite of irinotecan), periplasmatic
   SN-38 [cytosol] -> SN-38 [periplasm]

985. SN-38 diffusion extracellular to periplasm
   SN-38 [extracellular space] <-> SN-38 [periplasm]

986. sulfate diffusion extracellular to periplasm
   sulfate [extracellular space] <-> sulfate [periplasm]

987. sulfate transport in via proton symport, periplasmatic
   proton [periplasm] + sulfate [periplasm] <-> proton [cytosol] + sulfate [cytosol]

988. sulfate transport via ABC system, periplasmatic, EC 3.6.3.25
   ATP [cytosol] + Water [cytosol] + sulfate [periplasm] -> ADP [cytosol] + proton [cytosol] + hydrogenphosphate [cytosol] + sulfate [cytosol]

989. Spermidine diffusion extracellular to periplasm
   Spermidine [extracellular space] <-> Spermidine [periplasm]

990. spermidine transport via ABC system, periplasmatic, EC 3.6.3.31
   ATP [cytosol] + Water [cytosol] + Spermidine [periplasm] -> ADP [cytosol] + proton [cytosol] + hydrogenphosphate [cytosol] + Spermidine [cytosol]

991. spermidine excretion (cytosol to extracellular), periplasmatic
   Spermidine [cytosol] -> Spermidine [periplasm]

992. Sulfinpyrazone Glucuronide diffusion extracellular to periplasm
   Sulfinpyrazone Glucuronide [extracellular space] <-> Sulfinpyrazone Glucuronide [periplasm]

993. Glucuronate transport in via proton symport Sulfinpyrazone Glucuronide, periplasmatic
   proton [periplasm] + Sulfinpyrazone Glucuronide [periplasm] -> proton [cytosol] + Sulfinpyrazone Glucuronide [cytosol]

994. Sulfinpyrazone Sulfone Glucuronide diffusion extracellular to periplasm
   Sulfinpyrazone Sulfone Glucuronide [extracellular space] <-> Sulfinpyrazone Sulfone Glucuronide [periplasm]

995. Glucuronate transport in via proton symport Sulfinpyrazone Sulfone Glucuronide, periplasmatic
   proton [periplasm] + Sulfinpyrazone Sulfone Glucuronide [periplasm] -> proton [cytosol] + Sulfinpyrazone Sulfone Glucuronide [cytosol]

996. beta-glucuronidase reaction product export Sulfinpyrazone Sulfone, periplasmatic
   Sulfinpyrazone Sulfone [cytosol] -> Sulfinpyrazone Sulfone [periplasm]

997. Sulfinpyrazone Sulfone diffusion extracellular to periplasm
   Sulfinpyrazone Sulfone [extracellular space] <-> Sulfinpyrazone Sulfone [periplasm]

998. beta-glucuronidase reaction product export Sulfinpyrazone, periplasmatic
   Sulfinpyrazone [cytosol] -> Sulfinpyrazone [periplasm]

999. Sulfinpyrazone diffusion extracellular to periplasm
   Sulfinpyrazone [extracellular space] <-> Sulfinpyrazone [periplasm]

1000. Sitagliptin M3 (Ether Glucuronide Conjugate Of A Hydroxylated Derivative) diffusion extracellular to periplasm
   Sitagliptin M3 (Ether Glucuronide Conjugate Of A Hydroxylated Derivative) [extracellular space] <-> Sitagliptin M3 (Ether Glucuronide Conjugate Of A Hydroxylated Derivative) [periplasm]

1001. Glucuronate transport in via proton symport Sitagliptin M3 (Ether Glucuronide Conjugate Of A Hydroxylated Derivative), periplasm... <Preview truncated at 128 characters>
   proton [periplasm] + Sitagliptin M3 (Ether Glucuronide Conjugate Of A Hydroxylated Derivative) [periplasm] -> proton [cytosol] + Sitagliptin M3 (Ether Glucuronide Conjugate Of A Hydroxylated Derivative) [cytosol]

1002. Sitagliptin M4 (N-Carbomyl Glucuronide Conjugate) diffusion extracellular to periplasm
   Sitagliptin M4 (N-Carbomyl Glucuronide Conjugate) [extracellular space] <-> Sitagliptin M4 (N-Carbomyl Glucuronide Conjugate) [periplasm]

1003. Glucuronate transport in via proton symport Sitagliptin M4 (N-Carbomyl Glucuronide Conjugate), periplasmatic
   proton [periplasm] + Sitagliptin M4 (N-Carbomyl Glucuronide Conjugate) [periplasm] -> proton [cytosol] + Sitagliptin M4 (N-Carbomyl Glucuronide Conjugate) [cytosol]

1004. beta-glucuronidase reaction product export Sitagliptin, periplasmatic
   Sitagliptin [cytosol] -> Sitagliptin [periplasm]

1005. Sitagliptin diffusion extracellular to periplasm
   Sitagliptin [extracellular space] <-> Sitagliptin [periplasm]

1006. Sucrose diffusion extracellular to periplasm
   Sucrose [extracellular space] <-> Sucrose [periplasm]

1007. sucrose transport via PEP:Pyr PTS, periplasmatic
   Phosphoenolpyruvate [cytosol] + Sucrose [periplasm] -> Pyruvate [cytosol] + Sucrose 6-phosphate [cytosol]

1008. sulfoacetate diffusion extracellular to periplasm
   sulfoacetate [extracellular space] <-> sulfoacetate [periplasm]

1009. sulfoacetate transport via ABC system, periplasmatic
   ATP [cytosol] + Water [cytosol] + sulfoacetate [periplasm] -> ADP [cytosol] + proton [cytosol] + hydrogenphosphate [cytosol] + sulfoacetate [cytosol]

1010. S-4-Hydroxywarfarin Glucuronate diffusion extracellular to periplasm
   S-4-Hydroxywarfarin Glucuronate [extracellular space] <-> S-4-Hydroxywarfarin Glucuronate [periplasm]

1011. Glucuronate transport in via proton symport S-4-Hydroxywarfarin Glucuronate, periplasmatic
   S-4-Hydroxywarfarin Glucuronate [periplasm] + proton [periplasm] -> S-4-Hydroxywarfarin Glucuronate [cytosol] + proton [cytosol]

1012. beta-glucuronidase reaction product export S-4-Hydroxywarfarin, periplasmatic
   S-4-Hydroxywarfarin [cytosol] -> S-4-Hydroxywarfarin [periplasm]

1013. S-4-Hydroxywarfarin diffusion extracellular to periplasm
   S-4-Hydroxywarfarin [extracellular space] <-> S-4-Hydroxywarfarin [periplasm]

1014. S-6-Hydroxywarfarin Glucuronate diffusion extracellular to periplasm
   S-6-Hydroxywarfarin Glucuronate [extracellular space] <-> S-6-Hydroxywarfarin Glucuronate [periplasm]

1015. Glucuronate transport in via proton symport S-6-Hydroxywarfarin Glucuronate, periplasmatic
   S-6-Hydroxywarfarin Glucuronate [periplasm] + proton [periplasm] -> S-6-Hydroxywarfarin Glucuronate [cytosol] + proton [cytosol]

1016. beta-glucuronidase reaction product export S-6-Hydroxywarfarin, periplasmatic
   S-6-Hydroxywarfarin [cytosol] -> S-6-Hydroxywarfarin [periplasm]

1017. S-6-Hydroxywarfarin diffusion extracellular to periplasm
   S-6-Hydroxywarfarin [extracellular space] <-> S-6-Hydroxywarfarin [periplasm]

1018. D-Tagaturonate diffusion extracellular to periplasm
   D-Tagaturonate [extracellular space] <-> D-Tagaturonate [periplasm]

1019. D-Tagaturonate transport via ABC system, periplasmatic
   ATP [cytosol] + Water [cytosol] + D-Tagaturonate [periplasm] -> ADP [cytosol] + proton [cytosol] + hydrogenphosphate [cytosol] + D-Tagaturonate [cytosol]

1020. N-(2-Methyl-3-Chlorophenyl)-Anthranilic Acid diffusion extracellular to periplasm
   N-(2-Methyl-3-Chlorophenyl)-Anthranilic Acid [extracellular space] <-> N-(2-Methyl-3-Chlorophenyl)-Anthranilic Acid [periplasm]

1021. Glucuronate transport in via proton symport N-(2-Methyl-3-Chlorophenyl)-Anthranilic Acid, periplasmatic
   proton [periplasm] + N-(2-Methyl-3-Chlorophenyl)-Anthranilic Acid [periplasm] -> proton [cytosol] + N-(2-Methyl-3-Chlorophenyl)-Anthranilic Acid [cytosol]

1022. Taurine diffusion extracellular to periplasm
   Taurine [extracellular space] <-> Taurine [periplasm]

1023. taurine transport via ABC system, periplasmatic, EC 3.6.3.36
   ATP [cytosol] + Water [cytosol] + Taurine [periplasm] -> ADP [cytosol] + proton [cytosol] + hydrogenphosphate [cytosol] + Taurine [cytosol]

1024. Troglitazone Glucuronide diffusion extracellular to periplasm
   Troglitazone Glucuronide [extracellular space] <-> Troglitazone Glucuronide [periplasm]

1025. Glucuronate transport in via proton symport Troglitazone Glucuronide, periplasmatic
   proton [periplasm] + Troglitazone Glucuronide [periplasm] -> proton [cytosol] + Troglitazone Glucuronide [cytosol]

1026. beta-glucuronidase reaction product export Troglitazone, periplasmatic
   Troglitazone [cytosol] -> Troglitazone [periplasm]

1027. Troglitazone diffusion extracellular to periplasm
   Troglitazone [extracellular space] <-> Troglitazone [periplasm]

1028. Tetrahydrofolate secretion, periplasmatic
   5,6,7,8-Tetrahydrofolate [cytosol] -> 5,6,7,8-Tetrahydrofolate [periplasm]

1029. 5,6,7,8-Tetrahydrofolate diffusion extracellular to periplasm
   5,6,7,8-Tetrahydrofolate [extracellular space] <-> 5,6,7,8-Tetrahydrofolate [periplasm]

1030. Thiamin diffusion extracellular to periplasm
   Thiamin [extracellular space] <-> Thiamin [periplasm]

1031. thiamine transport via ABC system, periplasmatic
   ATP [cytosol] + Water [cytosol] + Thiamin [periplasm] -> ADP [cytosol] + proton [cytosol] + hydrogenphosphate [cytosol] + Thiamin [cytosol]

1032. Thiamine Transport in via Proton Antiport, periplasmatic
   proton [cytosol] + Thiamin [periplasm] <-> proton [periplasm] + Thiamin [cytosol]

1033. L-threonine diffusion extracellular to periplasm
   L-threonine [extracellular space] <-> L-threonine [periplasm]

1034. L-threonine reversible transport via proton symport, periplasmatic
   proton [periplasm] + L-threonine [periplasm] <-> proton [cytosol] + L-threonine [cytosol]

1035. beta-glucuronidase reaction product export thiomethyl-sulphoxide-conjugate-acetaminophen, periplasmatic
   thiomethyl-sulphoxide-conjugate-acetaminophen [cytosol] -> thiomethyl-sulphoxide-conjugate-acetaminophen [periplasm]

1036. thiomethyl-sulphoxide-conjugate-acetaminophen diffusion extracellular to periplasm
   thiomethyl-sulphoxide-conjugate-acetaminophen [extracellular space] <-> thiomethyl-sulphoxide-conjugate-acetaminophen [periplasm]

1037. Thymidine diffusion extracellular to periplasm
   Thymidine [extracellular space] <-> Thymidine [periplasm]

1038. Thymidine Transport in via Proton Symport Reversible, periplasmatic
   proton [periplasm] + Thymidine [periplasm] <-> proton [cytosol] + Thymidine [cytosol]

1039. beta-glucuronidase reaction product export Tolfenamic Acid 1A, periplasmatic
   Tolfenamic Acid 1A [cytosol] -> Tolfenamic Acid 1A [periplasm]

1040. Tolfenamic Acid 1A diffusion extracellular to periplasm
   Tolfenamic Acid 1A [extracellular space] <-> Tolfenamic Acid 1A [periplasm]

1041. beta-glucuronidase reaction product export Tolfenamic Acid 1B, periplasmatic
   Tolfenamic Acid 1B [cytosol] -> Tolfenamic Acid 1B [periplasm]

1042. Tolfenamic Acid 1B diffusion extracellular to periplasm
   Tolfenamic Acid 1B [extracellular space] <-> Tolfenamic Acid 1B [periplasm]

1043. beta-glucuronidase reaction product export Tolfenamic Acid 1X, periplasmatic
   Tolfenamic Acid 1X [cytosol] -> Tolfenamic Acid 1X [periplasm]

1044. Tolfenamic Acid 1X diffusion extracellular to periplasm
   Tolfenamic Acid 1X [extracellular space] <-> Tolfenamic Acid 1X [periplasm]

1045. beta-glucuronidase reaction product export Tolfenamic Acid 2A, periplasmatic
   Tolfenamic Acid 2A [cytosol] -> Tolfenamic Acid 2A [periplasm]

1046. Tolfenamic Acid 2A diffusion extracellular to periplasm
   Tolfenamic Acid 2A [extracellular space] <-> Tolfenamic Acid 2A [periplasm]

1047. beta-glucuronidase reaction product export Tolfenamic Acid 2, periplasmatic
   Tolfenamic Acid 2 [cytosol] -> Tolfenamic Acid 2 [periplasm]

1048. Tolfenamic Acid 2 diffusion extracellular to periplasm
   Tolfenamic Acid 2 [extracellular space] <-> Tolfenamic Acid 2 [periplasm]

1049. beta-glucuronidase reaction product export Tolfenamic Acid 3, periplasmatic
   Tolfenamic Acid 3 [cytosol] -> Tolfenamic Acid 3 [periplasm]

1050. Tolfenamic Acid 3 diffusion extracellular to periplasm
   Tolfenamic Acid 3 [extracellular space] <-> Tolfenamic Acid 3 [periplasm]

1051. beta-glucuronidase reaction product export Tolfenamic Acid 4, periplasmatic
   Tolfenamic Acid 4 [cytosol] -> Tolfenamic Acid 4 [periplasm]

1052. Tolfenamic Acid 4 diffusion extracellular to periplasm
   Tolfenamic Acid 4 [extracellular space] <-> Tolfenamic Acid 4 [periplasm]

1053. N-(2-Hydroxymethyl-3-Chlorophenyl)-Anthranilic Acid  diffusion extracellular to periplasm
   N-(2-Hydroxymethyl-3-Chlorophenyl)-Anthranilic Acid [extracellular space] <-> N-(2-Hydroxymethyl-3-Chlorophenyl)-Anthranilic Acid [periplasm]

1054. Glucuronate transport in via proton symport N-(2-Hydroxymethyl-3-Chlorophenyl)-Anthranilic Acid, periplasmatic
   proton [periplasm] + N-(2-Hydroxymethyl-3-Chlorophenyl)-Anthranilic Acid [periplasm] -> proton [cytosol] + N-(2-Hydroxymethyl-3-Chlorophenyl)-Anthranilic Acid [cytosol]

1055. N-(2-Hydroxymethyl-3-Chloro-4-Hydroxyphenyl)-Anthranilic Acid  diffusion extracellular to periplasm
   N-(2-Hydroxymethyl-3-Chloro-4-Hydroxyphenyl)-Anthranilic Acid [extracellular space] <-> N-(2-Hydroxymethyl-3-Chloro-4-Hydroxyphenyl)-Anthranilic Acid [periplasm]

1056. Glucuronate transport in via proton symport N-(2-Hydroxymethyl-3-Chloro-4-Hydroxyphenyl)-Anthranilic Acid, periplasmatic
   proton [periplasm] + N-(2-Hydroxymethyl-3-Chloro-4-Hydroxyphenyl)-Anthranilic Acid [periplasm] -> proton [cytosol] + N-(2-Hydroxymethyl-3-Chloro-4-Hydroxyphenyl)-Anthranilic Acid [cytosol]

1057. N-(2-Formyl-3-Chlorophenyl) Anthranilic Acid  diffusion extracellular to periplasm
   N-(2-Formyl-3-Chlorophenyl) Anthranilic Acid [extracellular space] <-> N-(2-Formyl-3-Chlorophenyl) Anthranilic Acid [periplasm]

1058. Glucuronate transport in via proton symport N-(2-Formyl-3-Chlorophenyl) Anthranilic Acid, periplasmatic
   proton [periplasm] + N-(2-Formyl-3-Chlorophenyl) Anthranilic Acid [periplasm] -> proton [cytosol] + N-(2-Formyl-3-Chlorophenyl) Anthranilic Acid [cytosol]

1059. Tolfenamic Acid M4A diffusion extracellular to periplasm
   Tolfenamic Acid M4A [extracellular space] <-> Tolfenamic Acid M4A [periplasm]

1060. Glucuronate transport in via proton symport Tolfenamic Acid M4A, periplasmatic
   proton [periplasm] + Tolfenamic Acid M4A [periplasm] -> proton [cytosol] + Tolfenamic Acid M4A [cytosol]

1061. N-(2-Methyl-3- Chloro-4-Hydroxyphenyl)-Anthranilic Acid  diffusion extracellular to periplasm
   N-(2-Methyl-3- Chloro-4-Hydroxyphenyl)-Anthranilic Acid [extracellular space] <-> N-(2-Methyl-3- Chloro-4-Hydroxyphenyl)-Anthranilic Acid [periplasm]

1062. Glucuronate transport in via proton symport N-(2-Methyl-3- Chloro-4-Hydroxyphenyl)-Anthranilic Acid, periplasmatic
   proton [periplasm] + N-(2-Methyl-3- Chloro-4-Hydroxyphenyl)-Anthranilic Acid [periplasm] -> proton [cytosol] + N-(2-Methyl-3- Chloro-4-Hydroxyphenyl)-Anthranilic Acid [cytosol]

1063. Tolfenamic Acid M5A diffusion extracellular to periplasm
   Tolfenamic Acid M5A [extracellular space] <-> Tolfenamic Acid M5A [periplasm]

1064. Glucuronate transport in via proton symport Tolfenamic Acid M5A, periplasmatic
   proton [periplasm] + Tolfenamic Acid M5A [periplasm] -> proton [cytosol] + Tolfenamic Acid M5A [cytosol]

1065. Tolfenamic Acid M5B diffusion extracellular to periplasm
   Tolfenamic Acid M5B [extracellular space] <-> Tolfenamic Acid M5B [periplasm]

1066. Glucuronate transport in via proton symport Tolfenamic Acid M5B, periplasmatic
   proton [periplasm] + Tolfenamic Acid M5B [periplasm] -> proton [cytosol] + Tolfenamic Acid M5B [cytosol]

1067. N-(2-Methyl-3-Chloro-5-Hydroxyphenyl)-Anthranilic Acid  diffusion extracellular to periplasm
   N-(2-Methyl-3-Chloro-5-Hydroxyphenyl)-Anthranilic Acid [extracellular space] <-> N-(2-Methyl-3-Chloro-5-Hydroxyphenyl)-Anthranilic Acid [periplasm]

1068. Glucuronate transport in via proton symport N-(2-Methyl-3-Chloro-5-Hydroxyphenyl)-Anthranilic Acid, periplasmatic
   proton [periplasm] + N-(2-Methyl-3-Chloro-5-Hydroxyphenyl)-Anthranilic Acid [periplasm] -> proton [cytosol] + N-(2-Methyl-3-Chloro-5-Hydroxyphenyl)-Anthranilic Acid [cytosol]

1069. beta-glucuronidase reaction product export N-(2-Methyl-3-Chloro-5-Hydroxyphenyl)-Anthranilic Acid, periplasmatic
   N-(2-Methyl-3-Chloro-5-Hydroxyphenyl)-Anthranilic Acid [cytosol] -> N-(2-Methyl-3-Chloro-5-Hydroxyphenyl)-Anthranilic Acid [periplasm]

1070. N-(2-Carboxy-3-Chlorophenyl)-Anthranilic Acid  diffusion extracellular to periplasm
   N-(2-Carboxy-3-Chlorophenyl)-Anthranilic Acid [extracellular space] <-> N-(2-Carboxy-3-Chlorophenyl)-Anthranilic Acid [periplasm]

1071. Glucuronate transport in via proton symport N-(2-Carboxy-3-Chlorophenyl)-Anthranilic Acid, periplasmatic
   proton [periplasm] + N-(2-Carboxy-3-Chlorophenyl)-Anthranilic Acid [periplasm] -> proton [cytosol] + N-(2-Carboxy-3-Chlorophenyl)-Anthranilic Acid [cytosol]

1072. N-(2-Methyl-3-Chloro-4-Metoxyphenyl)-Anthranilic Acid  diffusion extracellular to periplasm
   N-(2-Methyl-3-Chloro-4-Metoxyphenyl)-Anthranilic Acid [extracellular space] <-> N-(2-Methyl-3-Chloro-4-Metoxyphenyl)-Anthranilic Acid [periplasm]

1073. Glucuronate transport in via proton symport N-(2-Methyl-3-Chloro-4-Metoxyphenyl)-Anthranilic Acid, periplasmatic
   proton [periplasm] + N-(2-Methyl-3-Chloro-4-Metoxyphenyl)-Anthranilic Acid [periplasm] -> proton [cytosol] + N-(2-Methyl-3-Chloro-4-Metoxyphenyl)-Anthranilic Acid [cytosol]

1074. beta-glucuronidase reaction product export Tolfenamic Acid, periplasmatic
   Tolfenamic Acid [cytosol] -> Tolfenamic Acid [periplasm]

1075. Tolfenamic Acid diffusion extracellular to periplasm
   Tolfenamic Acid [extracellular space] <-> Tolfenamic Acid [periplasm]

1076. Telmisartan Glucuronide diffusion extracellular to periplasm
   Telmisartan Glucuronide [extracellular space] <-> Telmisartan Glucuronide [periplasm]

1077. Glucuronate transport in via proton symport Telmisartan Glucuronide, periplasmatic
   proton [periplasm] + Telmisartan Glucuronide [periplasm] -> proton [cytosol] + Telmisartan Glucuronide [cytosol]

1078. beta-glucuronidase reaction product export Telmisartan, periplasmatic
   Telmisartan [cytosol] -> Telmisartan [periplasm]

1079. Telmisartan diffusion extracellular to periplasm
   Telmisartan [extracellular space] <-> Telmisartan [periplasm]

1080. beta-glucuronidase reaction product export thiomethyl-conjugate-acetaminophen, periplasmatic
   thiomethyl-conjugate-acetaminophen [cytosol] -> thiomethyl-conjugate-acetaminophen [periplasm]

1081. thiomethyl-conjugate-acetaminophen diffusion extracellular to periplasm
   thiomethyl-conjugate-acetaminophen [extracellular space] <-> thiomethyl-conjugate-acetaminophen [periplasm]

1082. Trimethylamine N-oxide diffusion extracellular to periplasm
   Trimethylamine N-oxide [extracellular space] <-> Trimethylamine N-oxide [periplasm]

1083. trimethylamine diffusion extracellular to periplasm
   trimethylamine [extracellular space] <-> trimethylamine [periplasm]

1084. Tolcapone N-Acetyl Amino Glucuronide diffusion extracellular to periplasm
   Tolcapone N-Acetyl Amino Glucuronide [extracellular space] <-> Tolcapone N-Acetyl Amino Glucuronide [periplasm]

1085. Glucuronate transport in via proton symport Tolcapone N-Acetyl Amino Glucuronide, periplasmatic
   proton [periplasm] + Tolcapone N-Acetyl Amino Glucuronide [periplasm] -> proton [cytosol] + Tolcapone N-Acetyl Amino Glucuronide [cytosol]

1086. beta-glucuronidase reaction product export Tolcapone N-Acetyl Amino Metabolite, periplasmatic
   Tolcapone N-Acetyl Amino Metabolite [cytosol] -> Tolcapone N-Acetyl Amino Metabolite [periplasm]

1087. Tolcapone N-Acetyl Amino Metabolite diffusion extracellular to periplasm
   Tolcapone N-Acetyl Amino Metabolite [extracellular space] <-> Tolcapone N-Acetyl Amino Metabolite [periplasm]

1088. Tolcapone Amine Glucuronide diffusion extracellular to periplasm
   Tolcapone Amine Glucuronide [extracellular space] <-> Tolcapone Amine Glucuronide [periplasm]

1089. Glucuronate transport in via proton symport Tolcapone Amine Glucuronide, periplasmatic
   proton [periplasm] + Tolcapone Amine Glucuronide [periplasm] -> proton [cytosol] + Tolcapone Amine Glucuronide [cytosol]

1090. beta-glucuronidase reaction product export Tolcapone Amine Derivative, periplasmatic
   Tolcapone Amine Derivative [cytosol] -> Tolcapone Amine Derivative [periplasm]

1091. Tolcapone Amine Derivative diffusion extracellular to periplasm
   Tolcapone Amine Derivative [extracellular space] <-> Tolcapone Amine Derivative [periplasm]

1092. Tolcapone 3-Beta-D-Glucuronide diffusion extracellular to periplasm
   Tolcapone 3-Beta-D-Glucuronide [extracellular space] <-> Tolcapone 3-Beta-D-Glucuronide [periplasm]

1093. Glucuronate transport in via proton symport Tolcapone 3-Beta-D-Glucuronide, periplasmatic
   proton [periplasm] + Tolcapone 3-Beta-D-Glucuronide [periplasm] -> proton [cytosol] + Tolcapone 3-Beta-D-Glucuronide [cytosol]

1094. beta-glucuronidase reaction product export Tolcapone?Ñ?è, periplasmatic
   Tolcapone [cytosol] -> Tolcapone [periplasm]

1095. Tolcapone?Ñ?è diffusion extracellular to periplasm
   Tolcapone [extracellular space] <-> Tolcapone [periplasm]

1096. beta-glucuronidase reaction product export Tempol Hydroxylamine, periplasmatic
   Tempol Hydroxylamine [cytosol] -> Tempol Hydroxylamine [periplasm]

1097. Tempol Hydroxylamine diffusion extracellular to periplasm
   Tempol Hydroxylamine [extracellular space] <-> Tempol Hydroxylamine [periplasm]

1098. Tempol 1-O-Glucuronide And 4-O-Glucoside diffusion extracellular to periplasm
   Tempol 1-O-Glucuronide And 4-O-Glucoside [extracellular space] <-> Tempol 1-O-Glucuronide And 4-O-Glucoside [periplasm]

1099. Glucuronate transport in via proton symport Tempol 1-O-Glucuronide And 4-O-Glucoside, periplasmatic
   proton [periplasm] + Tempol 1-O-Glucuronide And 4-O-Glucoside [periplasm] -> proton [cytosol] + Tempol 1-O-Glucuronide And 4-O-Glucoside [cytosol]

1100. Tempol 4-O-Glucuronide diffusion extracellular to periplasm
   Tempol 4-O-Glucuronide [extracellular space] <-> Tempol 4-O-Glucuronide [periplasm]

1101. Glucuronate transport in via proton symport Tempol 4-O-Glucuronide, periplasmatic
   proton [periplasm] + Tempol 4-O-Glucuronide [periplasm] -> proton [cytosol] + Tempol 4-O-Glucuronide [cytosol]

1102. beta-glucuronidase reaction product export Tempol 4-O-Glucoside, periplasmatic
   Tempol 4-O-Glucoside [cytosol] -> Tempol 4-O-Glucoside [periplasm]

1103. Tempol 4-O-Glucoside diffusion extracellular to periplasm
   Tempol 4-O-Glucoside [extracellular space] <-> Tempol 4-O-Glucoside [periplasm]

1104. Trehalose diffusion extracellular to periplasm
   Trehalose [extracellular space] <-> Trehalose [periplasm]

1105. trehalose transport via PEP:Pyr PTS, periplasmatic, EC 2.7.1.69
   Phosphoenolpyruvate [cytosol] + Trehalose [periplasm] -> Pyruvate [cytosol] + alpha,alpha-Trehalose 6-phosphate [cytosol]

1106. L-tryptophan diffusion extracellular to periplasm
   L-tryptophan [extracellular space] <-> L-tryptophan [periplasm]

1107. L-tryptophan reversible transport via proton symport, periplasmatic
   proton [periplasm] + L-tryptophan [periplasm] <-> proton [cytosol] + L-tryptophan [cytosol]

1108. thiomethyl-sulphoxide-acetaminophen-glucuronide diffusion extracellular to periplasm
   thiomethyl-sulphoxide-acetaminophen-glucuronide [extracellular space] <-> thiomethyl-sulphoxide-acetaminophen-glucuronide [periplasm]

1109. Glucuronate transport in via proton symport thiomethyl-sulphoxide-acetaminophen-glucuronide, periplasmatic
   proton [periplasm] + thiomethyl-sulphoxide-acetaminophen-glucuronide [periplasm] -> proton [cytosol] + thiomethyl-sulphoxide-acetaminophen-glucuronide [cytosol]

1110. thiosulfate(2-) diffusion extracellular to periplasm
   thiosulfate(2-) [extracellular space] <-> thiosulfate(2-) [periplasm]

1111. thiosulfate transport via ABC system, periplasmatic, EC 3.6.3.25
   ATP [cytosol] + Water [cytosol] + thiosulfate(2-) [periplasm] -> ADP [cytosol] + proton [cytosol] + hydrogenphosphate [cytosol] + thiosulfate(2-) [cytosol]

1112. tetradecanoate (n-C14:0) diffusion extracellular to periplasm
   tetradecanoate (n-C14:0) [extracellular space] <-> tetradecanoate (n-C14:0) [periplasm]

1113. Tetradecanoate transport via proton symport, periplasmatic
   proton [periplasm] + tetradecanoate (n-C14:0) [periplasm] -> proton [cytosol] + tetradecanoate (n-C14:0) [cytosol]

1114. L-tyrosine diffusion extracellular to periplasm
   L-tyrosine [extracellular space] <-> L-tyrosine [periplasm]

1115. L-tyrosine reversible transport via proton symport, periplasmatic
   proton [periplasm] + L-tyrosine [periplasm] <-> proton [cytosol] + L-tyrosine [cytosol]

1116. uracil diffusion extracellular to periplasm
   uracil [extracellular space] <-> uracil [periplasm]

1117. uracil transport in via proton symport, periplasmatic
   proton [periplasm] + uracil [periplasm] -> proton [cytosol] + uracil [cytosol]

1118. Urea diffusion extracellular to periplasm
   Urea [extracellular space] <-> Urea [periplasm]

1119. Urea Transport via Facilitate Diffusion, periplasmatic
   Urea [periplasm] <-> Urea [cytosol]

1120. Uridine diffusion extracellular to periplasm
   Uridine [extracellular space] <-> Uridine [periplasm]

1121. Uridine Transport in via Proton Symport Reversible, periplasmatic
   proton [periplasm] + Uridine [periplasm] <-> proton [cytosol] + Uridine [cytosol]

1122. L-valine diffusion extracellular to periplasm
   L-valine [extracellular space] <-> L-valine [periplasm]

1123. L-valine transport via ABC system, periplasmatic
   ATP [cytosol] + Water [cytosol] + L-valine [periplasm] -> ADP [cytosol] + proton [cytosol] + hydrogenphosphate [cytosol] + L-valine [cytosol]

1124. L-valine reversible transport via proton symport, periplasmatic
   proton [periplasm] + L-valine [periplasm] <-> proton [cytosol] + L-valine [cytosol]

1125. Xanthine diffusion extracellular to periplasm
   Xanthine [extracellular space] <-> Xanthine [periplasm]

1126. xanthine transport in via proton symport, periplasmatic
   proton [periplasm] + Xanthine [periplasm] -> proton [cytosol] + Xanthine [cytosol]

1127. xanthosine diffusion extracellular to periplasm
   xanthosine [extracellular space] <-> xanthosine [periplasm]

1128. Xanthosine transport via proton symport (periplasm), periplasmatic
   proton [periplasm] + xanthosine [periplasm] <-> proton [cytosol] + xanthosine [cytosol]

1129. aldehydo-D-xylose diffusion extracellular to periplasm
   aldehydo-D-xylose [extracellular space] <-> aldehydo-D-xylose [periplasm]

1130. D-xylose transport via ABC system, periplasmatic
   ATP [cytosol] + Water [cytosol] + aldehydo-D-xylose [periplasm] -> ADP [cytosol] + proton [cytosol] + hydrogenphosphate [cytosol] + aldehydo-D-xylose [cytosol]

1131. D-Xylose Reversible Transport, periplasmatic
   aldehydo-D-xylose [periplasm] <-> aldehydo-D-xylose [cytosol]

1132. Zinc diffusion extracellular to periplasm
   Zinc [extracellular space] <-> Zinc [periplasm]

1133. zinc transport via ABC system, periplasmatic, EC 3.6.3.5
   ATP [cytosol] + Water [cytosol] + Zinc [periplasm] -> ADP [cytosol] + proton [cytosol] + hydrogenphosphate [cytosol] + Zinc [cytosol]